Phenylalanine, tyrosine and tryptophan biosynthesis in Chlamydomonas reinhardtii
Subsystem of iCre1355_auto (FarukEfe/McMasterU-iGEM-2025-Modelling), a genome-scale metabolic model of Chlamydomonas reinhardtii. It holds 38 reactions and 32 genes.

- Phenylpyruvate + L-Glutamate <=> L-Phenylalanine + 2-Oxoglutarate in the mitochondria. L-Phenylalanine:2-oxoglutarate aminotransferase, mitochondria, encoded by Cre16.g672385.t1.1 or Cre02.g097900.t1.2 or Cre09.g387726.t1.1 or Cre06.g257950.t1.2.
- 3-(4-Hydroxyphenyl)pyruvate + L-Glutamate <=> L-Tyrosine + 2-Oxoglutarate in the mitochondria. tyrosine transaminase, mitochondria, encoded by Cre16.g672385.t1.1 or Cre02.g097900.t1.2 or Cre09.g387726.t1.1 or Cre06.g257950.t1.2.
- ATP + L-Phenylalanine + tRNA(Phe) => AMP + Diphosphate + L-Phenylalanyl-tRNA(Phe) + H+ in the mitochondria. phenylalanine---tRNA ligase, encoded by Cre02.g079600.t1.2 or Cre09.g389430.t1.1 or Cre13.g603900.t1.2.
- 3-(4-Hydroxyphenyl)pyruvate + L-Glutamate <=> L-Tyrosine + 2-Oxoglutarate in the cytosol. tyrosine transaminase (EC 2.6.1.1, 2.6.1.5, 2.6.1.57), encoded by Cre16.g672385.t1.1 or Cre02.g097900.t1.2 or Cre09.g387726.t1.1.
- Phenylpyruvate + L-Glutamate <=> L-Phenylalanine + 2-Oxoglutarate in the cytosol. L-Phenylalanine:2-oxoglutarate aminotransferase, encoded by Cre16.g672385.t1.1 or Cre02.g097900.t1.2 or Cre09.g387726.t1.1 or Cre02.g147302.t1.1.
- ATP + L-Phenylalanine + tRNA(Phe) => AMP + Diphosphate + L-Phenylalanyl-tRNA(Phe) + H+ in the cytosol. phenylalanine---tRNA ligase, encoded by Cre09.g389430.t1.1 or Cre13.g603900.t1.2.
- L-Phenylalanyl-tRNA(Phe) + H2O => L-Phenylalanine + tRNA(Phe) in the cytosol. Phenylalanine-tRNA aminoacylhydrolase, encoded by Cre17.g747297.t1.1 or Cre02.g076600.t1.2.
- ATP + L-Tyrosine + tRNA(Tyr) => AMP + Diphosphate + L-Tyrosyl-tRNA(Tyr) + H+ in the cytosol. tyrosine---tRNA ligase, encoded by Cre03.g145727.t1.1 or Cre13.g606050.t1.2.
- L-Tyrosyl-tRNA(Tyr) + H2O => L-Tyrosine + tRNA(Tyr) in the cytosol. tyrosine-tRNA aminoacylhydrolase, encoded by Cre17.g747297.t1.1 or Cre02.g076600.t1.2.
- Phosphoenolpyruvate + D-Erythrose 4-phosphate + H2O => 2-Dehydro-3-deoxy-D-arabino-heptonate 7-phosphate + Phosphate in the chloroplast. 3-deoxy-7-phosphoheptulonate synthase (EC 2.5.1.54), encoded by Cre17.g726750.t1.2.
- 2-Dehydro-3-deoxy-D-arabino-heptonate 7-phosphate => 3-Dehydroquinate + Phosphate in the chloroplast. 3-dehydroquinate synthase (EC 4.2.3.4), encoded by Cre08.g368950.t1.2.
- 3-Dehydroquinate <=> 3-Dehydroshikimate + H2O in the chloroplast. 3-deydroquinate dehydratase (EC 4.2.1.10), encoded by Cre08.g380201.t1.1.
- 3-Dehydroshikimate + NADPH + H+ <=> Shikimate + NADP+ in the chloroplast. Shikimate dehydrogenase (EC 1.1.1.25, 1.1.1.282), encoded by Cre08.g380201.t1.1.
- ATP + Shikimate => ADP + Shikimate 5-phosphate + H+ in the chloroplast. Shikimate kinase (EC 2.7.1.71), encoded by Cre10.g436350.t1.1 or Cre16.g659850.t1.2.
- Phosphoenolpyruvate + Shikimate 5-phosphate <=> Phosphate + 5-O-(1-Carboxyvinyl)-3-phosphoshikimate in the chloroplast. 3-phosphoshikimate 1-carboxyvinyltransferase (EC 2.5.1.19), encoded by Cre03.g181300.t1.2.
- 5-O-(1-Carboxyvinyl)-3-phosphoshikimate => chorismate + Phosphate in the chloroplast. Chorismate synthase (EC 4.2.3.5), encoded by Cre03.g145747.t1.1.
- chorismate <=> Prephenate in the chloroplast. Chorismate mutase (EC 5.4.99.5), encoded by Cre03.g155200.t1.1.
- Prephenate + NAD+ => 3-(4-Hydroxyphenyl)pyruvate + CO2 + NADH in the chloroplast. Prephenate:NAD+ oxidoreductase(decarboxylating), no gene assigned.
- 3-(4-Hydroxyphenyl)pyruvate + L-Glutamate <=> L-Tyrosine + 2-Oxoglutarate in the chloroplast. tyrosine transaminase, chloroplast (EC 2.6.1.1, 2.6.1.5, 2.6.1.57), encoded by Cre16.g672385.t1.1 or Cre02.g097900.t1.2 or Cre09.g387726.t1.1.
- Phenylpyruvate + L-Glutamate <=> L-Phenylalanine + 2-Oxoglutarate in the chloroplast. L-Phenylalanine:2-oxoglutarate aminotransferase, chloroplast (EC 2.6.1.1, 2.6.1.5, 2.6.1.57), encoded by Cre16.g672385.t1.1 or Cre02.g097900.t1.2 or Cre09.g387726.t1.1 or Cre02.g147302.t1.1.
- Prephenate + L-Glutamate => L-Arogenate + 2-Oxoglutarate + H+ in the chloroplast. L-arogenate:2-oxoglutarate aminotransferase, encoded by Cre02.g147302.t1.1.
- L-Arogenate + NADP+ + H+ => L-Tyrosine + CO2 + NADPH in the chloroplast. L-arogenate:NADP+ oxidoreductase, encoded by Cre06.g278350.t1.1.
- L-Arogenate + 2 H+ => L-Phenylalanine + H2O + CO2 in the chloroplast. L-arogenate hydro-lyase (decarboxylating; L-phenylalanine-forming), encoded by Cre06.g261800.t1.2.
- Prephenate + L-Aspartate => L-Arogenate + Oxaloacetate + H+ in the chloroplast. L-arogenate:2-oxaloacetate aminotransferase, encoded by Cre02.g147302.t1.1.
- chorismate + L-Glutamine => Anthranilate + Pyruvate + L-Glutamate + H+ in the chloroplast. Anthrnailate synthase (EC 4.1.3.27), encoded by (Cre03.g181400.t1.1 or Cre06.g306601.t1.1) and Cre14.g620300.t1.2.
- Anthranilate + 5-Phospho-alpha-D-ribose 1-diphosphate => N-(5-Phospho-D-ribosyl)anthranilate + Diphosphate + H+ in the chloroplast. N-(5-Phospho-D-ribosyl)anthranilate:pyrophosphate phosphoribosyl-transferase (EC 2.4.2.18), encoded by Cre10.g429150.t1.2.
- N-(5-Phospho-D-ribosyl)anthranilate <=> 1-(2-Carboxyphenylamino)-1-deoxy-D-ribulose 5-phosphate in the chloroplast. phosphoribosylanthranilate isomerase (EC 5.3.1.24), encoded by Cre12.g519000.t1.1.
- 1-(2-Carboxyphenylamino)-1-deoxy-D-ribulose 5-phosphate + H+ => C'-(3-Indolyl)-glycerol 3-phosphate + CO2 + H2O in the chloroplast. indole-3-glycerol-phosphate synthase (EC 4.1.1.48), encoded by Cre13.g602350.t1.2.
- C'-(3-Indolyl)-glycerol 3-phosphate => Indole + D-glyceraldehyde 3-phosphate in the chloroplast. D-glyceraldehyde-3-phosphate lyase (EC 4.1.2.8, 4.2.1.20), encoded by Cre12.g528700.t1.2 and Cre03.g161400.t1.2.
- L-Serine + Indole => L-Tryptophan + H2O in the chloroplast. L-serine hydro-lyase (adding indole; L-tryptophan-forming), chloroplast (EC 4.2.1.122, 4.2.1.20), encoded by Cre12.g528700.t1.2 and Cre03.g161400.t1.2.
- L-Serine + C'-(3-Indolyl)-glycerol 3-phosphate => L-Tryptophan + D-glyceraldehyde 3-phosphate + H2O in the chloroplast. L-serine hydrolyase (EC 4.2.1.20), encoded by Cre12.g528700.t1.2 and Cre03.g161400.t1.2.
- chorismate + Ammonium => Anthranilate + Pyruvate + H2O + H+ in the chloroplast. Anthranilate synthase, ammonia (EC 4.1.3.27), encoded by (Cre03.g181400.t1.1 or Cre06.g306601.t1.1) and Cre14.g620300.t1.2.
- Prephenate + H+ => Phenylpyruvate + H2O + CO2 in the cytosol. Prephenate dehydratase, encoded by Cre06.g261800.t1.2.
- Prephenate + L-Glutamate => L-Arogenate + 2-Oxoglutarate + H+ in the cytosol. L-arogenate:2-oxoglutarate aminotransferase, encoded by Cre02.g147302.t1.1.
- L-Arogenate + 2 H+ => L-Phenylalanine + H2O + CO2 in the cytosol. L-arogenate hydro-lyase (decarboxylating; L-phenylalanine-forming), encoded by Cre06.g261800.t1.2.
- Prephenate + L-Aspartate => L-Arogenate + Oxaloacetate + H+ in the cytosol. L-arogenate:2-oxaloacetate aminotransferase, encoded by Cre02.g147302.t1.1.
- ATP + L-Tryptophan + tRNA(Trp) => AMP + Diphosphate + L-Tryptophanyl-tRNA(Trp) + H+ in the cytosol. tryptophan---tRNA ligase, encoded by Cre12.g522350.t1.2 or Cre05.g238322.t1.1.
- L-Tryptophanyl-tRNA(Trp) + H2O => L-Tryptophan + tRNA(Trp) in the cytosol. tryptophan-tRNA aminoacylhydrolase, encoded by Cre17.g747297.t1.1 or Cre02.g076600.t1.2.